Exchange/demand reaction in Prevotella veroralis DSM 19559
Subsystem of AGORA 1.03 Prevotella veroralis DSM 19559, a genome-scale metabolic model of Prevotella veroralis DSM 19559. It holds 116 reactions and 110 genes.

1. Demand for ATP, Cytosolic (DM_atp_c_)
   ATP + H2O -> ADP + H+ + phosphate  (cytosol)
   Genes: g.29670.CDS.350

2. DNA replication (dreplication)
   -> DNA replication  (cytosol)
   Genes: g.29670.CDS.317 and g.29670.CDS.2030 and (g.29670.CDS.1965 or g.29670.CDS.1453) and unknown gene and g.29670.CDS.1457 and g.29670.CDS.966 and g.29670.CDS.2141 and g.29670.CDS.314 and unknown genes and (g.29670.CDS.465 or g.29670.CDS.893 or g.29670.CDS.449 or g.29670.CDS.2079 or g.29670.CDS.2297 or g.29670.CDS.100 or g.29670.CDS.146 or g.29670.CDS.924 or g.29670.CDS.443 or g.29670.CDS.321) and g.29670.CDS.2221 and g.29670.CDS.82 and g.29670.CDS.2409 and g.29670.CDS.1826 and unknown gene and g.29670.CDS.1589 and g.29670.CDS.2159 and g.29670.CDS.73 and unknown gene and g.29670.CDS.897

3. Protein biosynthesis (pbiosynthesis)
   -> Protein biosynthesis  (cytosol)
   Genes: g.29670.CDS.1055 and g.29670.CDS.230 and g.29670.CDS.1093 and g.29670.CDS.655 and g.29670.CDS.270 and g.29670.CDS.544 and g.29670.CDS.77 and g.29670.CDS.765 and g.29670.CDS.78 and g.29670.CDS.255 and g.29670.CDS.2029 and g.29670.CDS.216 and g.29670.CDS.244 and g.29670.CDS.451 and g.29670.CDS.772 and g.29670.CDS.2097 and g.29670.CDS.385 and g.29670.CDS.826 and g.29670.CDS.1192 and g.29670.CDS.1576 and g.29670.CDS.743 and g.29670.CDS.1940 and g.29670.CDS.1998 and g.29670.CDS.620 and g.29670.CDS.20 and g.29670.CDS.548 and g.29670.CDS.877 and g.29670.CDS.2003 and unknown gene and g.29670.CDS.584 and g.29670.CDS.650 and g.29670.CDS.399 and g.29670.CDS.442 and g.29670.CDS.165 and g.29670.CDS.246 and g.29670.CDS.936 and g.29670.CDS.124 and g.29670.CDS.109 and g.29670.CDS.2203 and g.29670.CDS.1631 and g.29670.CDS.448 and g.29670.CDS.2158 and g.29670.CDS.1842 and g.29670.CDS.1993 and g.29670.CDS.229 and g.29670.CDS.1623 and g.29670.CDS.1926 and g.29670.CDS.582 and unknown gene and g.29670.CDS.15 and g.29670.CDS.1035 and g.29670.CDS.1595 and g.29670.CDS.151 and g.29670.CDS.0 and g.29670.CDS.315 and g.29670.CDS.1340 and g.29670.CDS.1177 and g.29670.CDS.1079 and g.29670.CDS.485 and g.29670.CDS.2052 and g.29670.CDS.906 and unknown gene and g.29670.CDS.779 and g.29670.CDS.29 and g.29670.CDS.379 and g.29670.CDS.2244 and g.29670.CDS.309 and g.29670.CDS.138 and g.29670.CDS.1941 and g.29670.CDS.1988 and unknown gene and g.29670.CDS.119 and g.29670.CDS.916 and unknown gene and g.29670.CDS.2286 and g.29670.CDS.1829 and g.29670.CDS.1313

4. RNA transcription (rtranscription)
   -> RNA transcription  (cytosol)
   Genes: unknown gene and g.29670.CDS.2289 and g.29670.CDS.1081 and g.29670.CDS.816 and g.29670.CDS.1475 and g.29670.CDS.1092 and unknown genes and g.29670.CDS.637 and unknown gene and (g.29670.CDS.2004 or g.29670.CDS.2384 or g.29670.CDS.1142) and g.29670.CDS.458 and g.29670.CDS.106

Boundary reactions, cytosol, leaves the system: 5-Methylthio-D-ribose; L-homocysteine.

Boundary reactions, cytosol, both ways: 4,5-dihydroxy-2,3-pentanedione; Produced biomass.

Boundary reactions, extracellular space, both ways: meso-2,6-Diaminoheptanedioate; 2-Demethylmenaquinone 8; 4-Aminobenzoate; Tyr-194 of apo-glycogenin protein (primer for glycogen synthesis); acetate; acetaldehyde; Adenine; Adenosine; Adenosylcobalamin; L-alanine; AMP; L-argininium(1+); calcium(2+); Cob(I)alamin; Cob(II)alamin; Cadmium; cellobiose; L-cysteinylglycine; N,N-diacetylchitobiose; Chloride; carbon dioxide; Co2+; cytosine; Cu2+; Cytidine; 2-deoxyadenosine; Deoxycytidine; Deoxyguanosine; Deoxyinosine; Deoxyuridine; Fe2+; Fe3+; Folate; Formate; D-Fructose; glycolaldehyde; D-glucose; L-glutamine; Glycine; glycogen, structure 2 (glycogenin-1,6-{7[1,4-Glc], 4[1,4-Glc]}); glycogen, structure 4 (glycogenin-1,6-{2[1,4-Glc], [1,4-Glc]}); glycogen, structure 5 (glycogenin-2[1,4-Glc]); Guanosine; Oxidized glutathione; Guanine; proton; Water; Hydrogen sulfide; Hg2+; L-histidine; Hypoxanthine; L-isoleucine; Inosine; Chicory inulin, 30 monosaccharide units (29 fru, 1 glc) on average; Isobutyrate, 2-Methylpropanoate; Isocaproate; Isovalerate, 3-Methylbutanoate; potassium; (R)-lactate; L-leucine; L-lysinium(1+); Maltose; Melibiose; L-methionine; magnesium; Mn2+; Menaquinone 8; Nitrogen; Nitrous oxide; Sodium; Nicotinate; Ammonium; O2; octadecenoate (n-C18:1); Ornithine; Lead; L-phenylalanine; Protoheme; hydrogenphosphate; (R)-Pantothenate; propionate; L-proline; Pyridoxamine; Pyridoxal; Pyridoxine; Ubiquinone-8; Raffinose; L-serine; Siroheme; sulfate; Spermidine; starch, structure 1 (1,6-{7[1,4-Glc], 4[1,4-Glc]}); starch, structure 2 (1,6-{2[1,4-Glc], [1,4-Glc]}); Succinate; Sucrose; Thiamin; L-threonine; Thymidine; L-tryptophan; thiosulfate(2-); L-tyrosine; uracil; Uridine; L-valine; Xanthine; aldehydo-D-xylose; Oat spelt xylan, MW 79200 (DOI: 10.1002/masy.200551405) = 528 xyl_D; Zinc.

Genes: g.29670.CDS.350, g.29670.CDS.317, g.29670.CDS.2030, g.29670.CDS.1965, g.29670.CDS.1453, g.29670.CDS.1457, g.29670.CDS.966, g.29670.CDS.2141, g.29670.CDS.314, g.29670.CDS.465, g.29670.CDS.893, g.29670.CDS.449, g.29670.CDS.2079, g.29670.CDS.2297, g.29670.CDS.100, g.29670.CDS.146, g.29670.CDS.924, g.29670.CDS.443, g.29670.CDS.321, g.29670.CDS.2221, g.29670.CDS.82, g.29670.CDS.2409, g.29670.CDS.1826, g.29670.CDS.1589, g.29670.CDS.2159, g.29670.CDS.73, g.29670.CDS.897, g.29670.CDS.1055, g.29670.CDS.230, g.29670.CDS.1093, g.29670.CDS.655, g.29670.CDS.270, g.29670.CDS.544, g.29670.CDS.77, g.29670.CDS.765, g.29670.CDS.78, g.29670.CDS.255, g.29670.CDS.2029, g.29670.CDS.216, g.29670.CDS.244, g.29670.CDS.451, g.29670.CDS.772, g.29670.CDS.2097, g.29670.CDS.385, g.29670.CDS.826, g.29670.CDS.1192, g.29670.CDS.1576, g.29670.CDS.743, g.29670.CDS.1940, g.29670.CDS.1998, g.29670.CDS.620, g.29670.CDS.20, g.29670.CDS.548, g.29670.CDS.877, g.29670.CDS.2003, g.29670.CDS.584, g.29670.CDS.650, g.29670.CDS.399, g.29670.CDS.442, g.29670.CDS.165, g.29670.CDS.246, g.29670.CDS.936, g.29670.CDS.124, g.29670.CDS.109, g.29670.CDS.2203, g.29670.CDS.1631, g.29670.CDS.448, g.29670.CDS.2158, g.29670.CDS.1842, g.29670.CDS.1993, g.29670.CDS.229, g.29670.CDS.1623, g.29670.CDS.1926, g.29670.CDS.582, g.29670.CDS.15, g.29670.CDS.1035, g.29670.CDS.1595, g.29670.CDS.151, g.29670.CDS.0, g.29670.CDS.315, g.29670.CDS.1340, g.29670.CDS.1177, g.29670.CDS.1079, g.29670.CDS.485, g.29670.CDS.2052, g.29670.CDS.906, g.29670.CDS.779, g.29670.CDS.29, g.29670.CDS.379, g.29670.CDS.2244, g.29670.CDS.309, g.29670.CDS.138, g.29670.CDS.1941, g.29670.CDS.1988, g.29670.CDS.119, g.29670.CDS.916, g.29670.CDS.2286, g.29670.CDS.1829, g.29670.CDS.1313, g.29670.CDS.2289, g.29670.CDS.1081, g.29670.CDS.816, g.29670.CDS.1475, g.29670.CDS.1092, g.29670.CDS.637, g.29670.CDS.2004, g.29670.CDS.2384, g.29670.CDS.1142, g.29670.CDS.458, g.29670.CDS.106